Fructose and mannose metabolism in Chlamydia trachomatis IU888
Subsystem of Path2Models BMID000000142165, a genome-scale metabolic model of Chlamydia trachomatis IU888. It holds 6 reactions and 7 genes.
The model assigns no subsystems; reactions are grouped by the KEGG pathway of their KEGG reaction, so a group may be only a fragment of its pathway. Arrows are two-way because the pipeline did not curate directions.

reaction | equation | compartment | EC | gene rule | PMID
ATP:D-fructose-6-phosphate 1-phosphotransferase | H(+) + D-fructofuranose 1,6-bisphosphate(4-) + ADP <=> ATP + beta-D-fructofuranose 6-phosphate(2-) | intracellular | 2.7.1.11 | BN442_2041 | -
diphosphate:D-fructose-6-phosphate 1-phosphotransferase | H(+) + D-fructofuranose 1,6-bisphosphate(4-) + phosphate <=> diphosphate(3-) + beta-D-fructofuranose 6-phosphate(2-) | intracellular | 2.7.1.90 | BN442_2061 or BN442_2041 or MetaCyc_GJU4_214_MONOMER or MetaCyc_GJU4_216_MONOMER | -
D-Fructose-1,6-bisphosphate 1-phosphohydrolase | H2O + D-fructofuranose 1,6-bisphosphate(4-) <=> beta-D-fructofuranose 6-phosphate(2-) + phosphate | intracellular | 3.1.3.11 | BN442_2041 | -
D-fructose-1,6-bisphosphate D-glyceraldehyde-3-phosphate-lyase (glycerone-phosphate-forming) | D-fructofuranose 1,6-bisphosphate(4-) <=> D-glyceraldehyde 3-phosphate + glycerone phosphate | intracellular | 4.1.2.13 | MetaCyc_GJU4_226_MONOMER | -
D-glyceraldehyde-3-phosphate aldose-ketose-isomerase | glycerone phosphate <=> D-glyceraldehyde 3-phosphate | intracellular | 5.3.1.1 | BN442_3291 or MetaCyc_GJU4_346_MONOMER | -
D-Fructose 1-phosphate D-glyceraldehyde-3-phosphate-lyase | D-glyceraldehyde + glycerone phosphate <=> D-fructofuranose 1-phosphate(2-) | intracellular | 4.1.2.13 | MetaCyc_GJU4_226_MONOMER | -

Genes: BN442_3291, MetaCyc_GJU4_346_MONOMER, BN442_2041, BN442_2061, MetaCyc_GJU4_214_MONOMER, MetaCyc_GJU4_216_MONOMER, MetaCyc_GJU4_226_MONOMER